Path2Models BMID000000141168: Vitamin B6 metabolism
Organism: Acidithiobacillus caldus (strain SM-1)
15 reactions and 11 genes.
The model assigns no subsystems; reactions are grouped by the KEGG pathway of their KEGG reaction, so a group may be only a fragment of its pathway. Arrows are two-way because the pipeline did not curate directions.

1. Pyridoxamine-5'-phosphate:oxygen oxidoreductase (deaminating) (MNXR4532_i), EC 1.4.3.5
   H2O + pyridoxamine 5'-phosphate(1-) + dioxygen <-> NH4(+) + pyridoxal 5'-phosphate + hydrogen peroxide  (intracellular)
   Genes: pdxH [Atc_0644] or MetaCyc_GJBS_655_MONOMER or MetaCyc_GJBS_925_MONOMER

2. Pyridoxamine:oxygen oxidoreductase (deaminating) (MNXR14875_i), EC 1.4.3.5
   H2O + dioxygen + pyridoxaminium(1+) <-> NH4(+) + hydrogen peroxide + pyridoxal  (intracellular)
   Genes: pdxH [Atc_0644]

3. Pyridoxine:oxygen oxidoreductase (deaminating) (MNXR4540_i), EC 1.1.3.12, 1.4.3.5
   dioxygen + pyridoxine <-> hydrogen peroxide + pyridoxal  (intracellular)
   Genes: pdxH [Atc_0644]

4. Pyridoxine:NADP+ 4-oxidoreductase (MNXR6914_i), EC 1.1.1.65
   H(+) + pyridoxal + NADPH <-> pyridoxine + NADP(+)  (intracellular)
   Genes: pdxH [Atc_0644]

5. ATP:pyridoxine 5'-phosphotransferase (MNXR4539_i), EC 2.7.1.-, 2.7.1.35
   H(+) + pyridoxine 5'-phosphate(2-) + ADP <-> ATP + pyridoxine  (intracellular)

6. ATP:pyridoxal 5'-phosphotransferase (MNXR4538_i), EC 2.7.1.35
   H(+) + pyridoxal 5'-phosphate + ADP <-> ATP + pyridoxal  (intracellular)

7. Pyridoxine 5-phosphate:oxygen oxidoreductase (MNXR4138_i), EC 1.4.3.5
   dioxygen + pyridoxine 5'-phosphate(2-) <-> pyridoxal 5'-phosphate + hydrogen peroxide  (intracellular)
   Genes: pdxH [Atc_0644] or MetaCyc_GJBS_655_MONOMER

8. pyridoxine 5'-phosphate synthase (MNXR8716_i), EC 2.6.99.2
   H(+) + 2 H2O + pyridoxine 5'-phosphate(2-) + phosphate <-> 3-ammonio-2-oxopropyl phosphate(1-) + 1-deoxy-D-xylulose 5-phosphate(2-)  (intracellular)
   Genes: pdxJ [Atc_2296] or MetaCyc_GJBS_2332_MONOMER

9. R07406 (MNXR60406_i), EC 1.1.1.262
   2 H(+) + (2S)-2-amino-3-oxo-4-(phosphonatooxy)butanoate <-> 3-ammonio-2-oxopropyl phosphate(1-) + CO(2)  (intracellular)

10. ATP:pyridoxal 5'-phosphotransferase (MNXR4534_i), EC 2.7.1.35
   H(+) + pyridoxamine 5'-phosphate(1-) + ADP <-> ATP + pyridoxaminium(1+)  (intracellular)

11. O-Phospho-4-hydroxy-L-threonine phospho-lyase (adding water) (MNXR239_i), EC 4.2.3.1
   H2O + 4-(phosphonooxy)-L-threonine <-> 4-hydroxy-L-threonine + phosphate  (intracellular)
   Genes: thrC [Atc_0311]

12. NAD-dependent threonine 4-phosphate dehydrogenase (MNXR56517_i), EC 1.1.1.262
   2 H(+) + NADH(2-) + (2S)-2-amino-3-oxo-4-(phosphonatooxy)butanoate <-> 4-(phosphonooxy)-L-threonine + NAD(+)  (intracellular)
   Genes: pdxA [Atc_2841]

13. 4-phospho-D-erythronate:NAD+ 2-oxidoreductase (MNXR4160_i), EC 1.1.1.290
   H(+) + NADH(2-) + (R)-3-hydroxy-2-oxo-4-(phosphonatoooxy)butanoate <-> 4-O-phosphonato-D-erythronate(3-) + NAD(+)  (intracellular)
   Genes: MetaCyc_GJBS_1107_MONOMER

14. D-erythrose 4-phosphate:NAD+ oxidoreductase (MNXR1822_i), EC 1.2.1.72
   H2O + D-erythrose 4-phosphate(2-) + NAD(+) <-> 2 H(+) + NADH(2-) + 4-O-phosphonato-D-erythronate(3-)  (intracellular)
   Genes: MetaCyc_GJBS_72_MONOMER

15. O-Phospho-4-hydroxy-L-threonine:2-oxoglutarate aminotransferase (MNXR32039_i), EC 2.6.1.52
   2-oxoglutarate + 4-(phosphonooxy)-L-threonine <-> (R)-3-hydroxy-2-oxo-4-(phosphonatoooxy)butanoate + L-glutamate  (intracellular)
   Genes: serC [Atc_1387] or MetaCyc_GJBS_1409_MONOMER